# Streptomycin biosynthesis - Treponema pallidum subsp. pertenue Gauthier
KEGG pathway tpg00521
Organism: Treponema pallidum subsp. pertenue Gauthier (Prokaryotes > Bacteria > Spirochaetota > Treponema)
Derived from the reference map by orthology, which does not show that the pathway is active here.
Class: Metabolism > Biosynthesis of other secondary metabolites

## Reactions
  D-Glucose 1-phosphate <=> D-Glucose 6-phosphate (R08639, EC 5.4.2.2). Catalysed by phosphoglucomutase: TPEGAU_0642.
  D-Glucose => D-Glucose 6-phosphate. ATP + D-Glucose <=> ADP + D-Glucose 6-phosphate (R00299, EC 2.7.1.1). Catalysed by hexokinase: TPEGAU_0505.
